Beta oxidation of di-unsaturated fatty acids (n-6) (mitochondrial) in Homo sapiens
Subsystem of ecModel_batch (SysBioChalmers/EnzymeConstrained_humanModels), a genome-scale metabolic model of Homo sapiens. It holds 81 reactions and 16 genes.

1. (arm)
   FAD + linoleoyl-CoA => pmet_HMR_3275  (mitochondria)
   Genes: ACADVL or ACADL or ACADM or ACAD9

2. (No1)
   6.825e-06 prot_P49748 [extracellular] + pmet_HMR_3275 [mitochondria] => FADH2 [mitochondria] + trans,cis,cis-2,9,12-octadecatrienoyl-CoA [mitochondria]
   Genes: ACADVL

3. (arm)
   H2O + trans,cis,cis-2,9,12-octadecatrienoyl-CoA => pmet_HMR_3277  (mitochondria)
   Genes: HADHA or EHHADH or ECHS1

4. (No1)
   2.3837e-06 prot_P40939 [extracellular] + pmet_HMR_3277 [mitochondria] => (3S)-3-hydroxylinoleoyl-CoA [mitochondria]
   Genes: HADHA

5. (arm)
   (3S)-3-hydroxylinoleoyl-CoA + NAD+ => pmet_HMR_3278  (mitochondria)
   Genes: HSD17B10 or HADHA or HADH

6. (No1)
   1.5288e-07 prot_Q99714 [extracellular] + pmet_HMR_3278 [mitochondria] => 3-oxolinoleoyl-CoA [mitochondria] + H+ [mitochondria] + NADH [mitochondria]
   Genes: HSD17B10

7. (arm)
   3-oxolinoleoyl-CoA + CoA => pmet_HMR_3279  (mitochondria)
   Genes: HADHA or HADHB or ACAA2

8. (No1)
   2.3837e-06 prot_P40939 [extracellular] + pmet_HMR_3279 [mitochondria] => acetyl-CoA [mitochondria] + cis,cis-palmito-7,10-dienoyl-CoA [mitochondria]
   Genes: HADHA

9. (arm)
   cis,cis-palmito-7,10-dienoyl-CoA + FAD => pmet_HMR_3280  (mitochondria)
   Genes: ACADVL or ACADL or ACADM or ACAD9

10. (No1)
   6.825e-06 prot_P49748 [extracellular] + pmet_HMR_3280 [mitochondria] => FADH2 [mitochondria] + trans,cis,cis-2,7,10-hexadecatrienoyl-CoA [mitochondria]
   Genes: ACADVL

11. (arm)
   H2O + trans,cis,cis-2,7,10-hexadecatrienoyl-CoA => pmet_HMR_3281  (mitochondria)
   Genes: HADHA or EHHADH or ECHS1

12. (No1)
   2.3837e-06 prot_P40939 [extracellular] + pmet_HMR_3281 [mitochondria] => (3S)-3-hydroxy-cis,cis-palmito-7,10-dienoyl-CoA [mitochondria]
   Genes: HADHA

13. (arm)
   (3S)-3-hydroxy-cis,cis-palmito-7,10-dienoyl-CoA + NAD+ => pmet_HMR_3282  (mitochondria)
   Genes: HSD17B10 or HADHA or HADH

14. (No1)
   1.5288e-07 prot_Q99714 [extracellular] + pmet_HMR_3282 [mitochondria] => 3-oxo-cis,cis-7,10-hexadecadienoyl-CoA [mitochondria] + H+ [mitochondria] + NADH [mitochondria]
   Genes: HSD17B10

15. (arm)
   3-oxo-cis,cis-7,10-hexadecadienoyl-CoA + CoA => pmet_HMR_3283  (mitochondria)
   Genes: HADHA or HADHB or ACAA2

16. (No1)
   2.3837e-06 prot_P40939 [extracellular] + pmet_HMR_3283 [mitochondria] => acetyl-CoA [mitochondria] + cis,cis-myristo-5,8-dienoyl-CoA [mitochondria]
   Genes: HADHA

17. (arm)
   cis,cis-myristo-5,8-dienoyl-CoA + FAD => pmet_HMR_3284  (mitochondria)
   Genes: ACADVL or ACADL or ACADM or ACAD9

18. (No1)
   6.825e-06 prot_P49748 [extracellular] + pmet_HMR_3284 [mitochondria] => FADH2 [mitochondria] + trans-2-cis,cis-5,8-tetradecatrienoyl-CoA [mitochondria]
   Genes: ACADVL

19. (arm)
   H2O + trans-2-cis,cis-5,8-tetradecatrienoyl-CoA => pmet_HMR_3285  (mitochondria)
   Genes: HADHA or EHHADH or ECHS1

20. (No1)
   2.3837e-06 prot_P40939 [extracellular] + pmet_HMR_3285 [mitochondria] => 3(S)-hydroxy-(5Z,8Z)-tetradecadienoyl-CoA [mitochondria]
   Genes: HADHA

21. (arm)
   3(S)-hydroxy-(5Z,8Z)-tetradecadienoyl-CoA + NAD+ => pmet_HMR_3286  (mitochondria)
   Genes: HSD17B10 or HADHA or HADH

22. (No1)
   1.5288e-07 prot_Q99714 [extracellular] + pmet_HMR_3286 [mitochondria] => 3-oxo-cis,cis-5,8-tetradecadienoyl-CoA [mitochondria] + H+ [mitochondria] + NADH [mitochondria]
   Genes: HSD17B10

23. (arm)
   3-oxo-cis,cis-5,8-tetradecadienoyl-CoA + CoA => pmet_HMR_3287  (mitochondria)
   Genes: HADHA or HADHB or ACAA2

24. (No1)
   2.3837e-06 prot_P40939 [extracellular] + pmet_HMR_3287 [mitochondria] => acetyl-CoA [mitochondria] + cis,cis-3,6-dodecadienoyl-CoA [mitochondria]
   Genes: HADHA

25. (arm)
   cis,cis-3,6-dodecadienoyl-CoA + FAD => pmet_HMR_3288  (mitochondria)
   Genes: ECH1 or ECI1 or ECI2

26. (No1)
   5.6805e-08 prot_Q13011 [extracellular] + pmet_HMR_3288 [mitochondria] => FADH2 [mitochondria] + trans,cis-lauro-2,6-dienoyl-CoA [mitochondria]
   Genes: ECH1

27. (arm)
   H2O + trans,cis-lauro-2,6-dienoyl-CoA => pmet_HMR_3290  (mitochondria)
   Genes: HADHA or EHHADH or ECHS1

28. (No1)
   2.3837e-06 prot_P40939 [extracellular] + pmet_HMR_3290 [mitochondria] => (3S)-3-hydroxydodec-cis-6-enoyl-CoA [mitochondria]
   Genes: HADHA

29. (arm)
   (3S)-3-hydroxydodec-cis-6-enoyl-CoA + NAD+ => pmet_HMR_3292  (mitochondria)
   Genes: HSD17B10 or HADHA or HADH

30. (No1)
   1.5288e-07 prot_Q99714 [extracellular] + pmet_HMR_3292 [mitochondria] => 3-oxolaur-6-cis-enoyl-CoA [mitochondria] + H+ [mitochondria] + NADH [mitochondria]
   Genes: HSD17B10

31. (arm)
   3-oxolaur-6-cis-enoyl-CoA + CoA => pmet_HMR_3293  (mitochondria)
   Genes: HADHA or HADHB or ACAA2

32. (No1)
   2.3837e-06 prot_P40939 [extracellular] + pmet_HMR_3293 [mitochondria] => 4-cis-decenoyl-CoA [mitochondria] + acetyl-CoA [mitochondria]
   Genes: HADHA

33. (arm)
   4-cis-decenoyl-CoA + FAD => pmet_HMR_3294  (mitochondria)
   Genes: ACADVL or ACADL or ACADM or ACAD9

34. (No1)
   6.825e-06 prot_P49748 [extracellular] + pmet_HMR_3294 [mitochondria] => 2-trans-4-cis-decadienoyl-CoA [mitochondria] + FADH2 [mitochondria]
   Genes: ACADVL

35. (arm)
   2-trans-4-cis-decadienoyl-CoA + NAD+ => pmet_HMR_3296  (mitochondria)
   Genes: DECR1 or DECR2

36. (No1)
   6.4094e-05 prot_Q16698 [extracellular] + pmet_HMR_3296 [mitochondria] => H+ [mitochondria] + NADH [mitochondria] + trans-3-decenoyl-CoA [mitochondria]
   Genes: DECR1

37. (reversible) (arm)
   trans-3-decenoyl-CoA => pmet_HMR_3298_REV  (mitochondria)
   Genes: ECI1 or ECI2

38. (reversible) (No1)
   1.0175e-05 prot_P42126 [extracellular] + pmet_HMR_3298_REV [mitochondria] => (2E)-decenoyl-CoA [mitochondria]
   Genes: ECI1

39. (arm)
   (2E)-decenoyl-CoA => pmet_HMR_3298  (mitochondria)
   Genes: ECI1 or ECI2

40. (No1)
   1.0175e-05 prot_P42126 [extracellular] + pmet_HMR_3298 [mitochondria] => trans-3-decenoyl-CoA [mitochondria]
   Genes: ECI1

41. (No2)
   1.0175e-05 prot_O75521 [extracellular] + pmet_HMR_3298 [mitochondria] => trans-3-decenoyl-CoA [mitochondria]
   Genes: ECI2

42. (reversible) (No2)
   1.0175e-05 prot_O75521 [extracellular] + pmet_HMR_3298_REV [mitochondria] => (2E)-decenoyl-CoA [mitochondria]
   Genes: ECI2

43. (No2)
   6.4094e-05 prot_Q9NUI1 [extracellular] + pmet_HMR_3296 [mitochondria] => H+ [mitochondria] + NADH [mitochondria] + trans-3-decenoyl-CoA [mitochondria]
   Genes: DECR2

44. (No2)
   0.00012346 prot_P28330 [extracellular] + pmet_HMR_3294 [mitochondria] => 2-trans-4-cis-decadienoyl-CoA [mitochondria] + FADH2 [mitochondria]
   Genes: ACADL

45. (No3)
   1.4468e-05 prot_P11310 [extracellular] + pmet_HMR_3294 [mitochondria] => 2-trans-4-cis-decadienoyl-CoA [mitochondria] + FADH2 [mitochondria]
   Genes: ACADM

46. (No4)
   2.8637e-08 prot_Q9H845 [extracellular] + pmet_HMR_3294 [mitochondria] => 2-trans-4-cis-decadienoyl-CoA [mitochondria] + FADH2 [mitochondria]
   Genes: ACAD9

47. (No2)
   1.8769e-05 prot_P55084 [extracellular] + pmet_HMR_3293 [mitochondria] => 4-cis-decenoyl-CoA [mitochondria] + acetyl-CoA [mitochondria]
   Genes: HADHB

48. (No3)
   1.8769e-05 prot_P42765 [extracellular] + pmet_HMR_3293 [mitochondria] => 4-cis-decenoyl-CoA [mitochondria] + acetyl-CoA [mitochondria]
   Genes: ACAA2

49. (No2)
   2.3837e-06 prot_P40939 [extracellular] + pmet_HMR_3292 [mitochondria] => 3-oxolaur-6-cis-enoyl-CoA [mitochondria] + H+ [mitochondria] + NADH [mitochondria]
   Genes: HADHA

50. (No3)
   1.5288e-07 prot_Q16836 [extracellular] + pmet_HMR_3292 [mitochondria] => 3-oxolaur-6-cis-enoyl-CoA [mitochondria] + H+ [mitochondria] + NADH [mitochondria]
   Genes: HADH

51. (No2)
   1.5288e-07 prot_Q08426 [extracellular] + pmet_HMR_3290 [mitochondria] => (3S)-3-hydroxydodec-cis-6-enoyl-CoA [mitochondria]
   Genes: EHHADH

52. (No3)
   4.9017e-08 prot_P30084 [extracellular] + pmet_HMR_3290 [mitochondria] => (3S)-3-hydroxydodec-cis-6-enoyl-CoA [mitochondria]
   Genes: ECHS1

53. (No2)
   1.0175e-05 prot_P42126 [extracellular] + pmet_HMR_3288 [mitochondria] => FADH2 [mitochondria] + trans,cis-lauro-2,6-dienoyl-CoA [mitochondria]
   Genes: ECI1

54. (No3)
   1.0175e-05 prot_O75521 [extracellular] + pmet_HMR_3288 [mitochondria] => FADH2 [mitochondria] + trans,cis-lauro-2,6-dienoyl-CoA [mitochondria]
   Genes: ECI2

55. (No2)
   1.8769e-05 prot_P55084 [extracellular] + pmet_HMR_3287 [mitochondria] => acetyl-CoA [mitochondria] + cis,cis-3,6-dodecadienoyl-CoA [mitochondria]
   Genes: HADHB

56. (No3)
   1.8769e-05 prot_P42765 [extracellular] + pmet_HMR_3287 [mitochondria] => acetyl-CoA [mitochondria] + cis,cis-3,6-dodecadienoyl-CoA [mitochondria]
   Genes: ACAA2

57. (No2)
   2.3837e-06 prot_P40939 [extracellular] + pmet_HMR_3286 [mitochondria] => 3-oxo-cis,cis-5,8-tetradecadienoyl-CoA [mitochondria] + H+ [mitochondria] + NADH [mitochondria]
   Genes: HADHA

58. (No3)
   1.5288e-07 prot_Q16836 [extracellular] + pmet_HMR_3286 [mitochondria] => 3-oxo-cis,cis-5,8-tetradecadienoyl-CoA [mitochondria] + H+ [mitochondria] + NADH [mitochondria]
   Genes: HADH

59. (No2)
   1.5288e-07 prot_Q08426 [extracellular] + pmet_HMR_3285 [mitochondria] => 3(S)-hydroxy-(5Z,8Z)-tetradecadienoyl-CoA [mitochondria]
   Genes: EHHADH

60. (No3)
   4.9017e-08 prot_P30084 [extracellular] + pmet_HMR_3285 [mitochondria] => 3(S)-hydroxy-(5Z,8Z)-tetradecadienoyl-CoA [mitochondria]
   Genes: ECHS1

61. (No2)
   0.00012346 prot_P28330 [extracellular] + pmet_HMR_3284 [mitochondria] => FADH2 [mitochondria] + trans-2-cis,cis-5,8-tetradecatrienoyl-CoA [mitochondria]
   Genes: ACADL

62. (No3)
   1.4468e-05 prot_P11310 [extracellular] + pmet_HMR_3284 [mitochondria] => FADH2 [mitochondria] + trans-2-cis,cis-5,8-tetradecatrienoyl-CoA [mitochondria]
   Genes: ACADM

63. (No4)
   2.8637e-08 prot_Q9H845 [extracellular] + pmet_HMR_3284 [mitochondria] => FADH2 [mitochondria] + trans-2-cis,cis-5,8-tetradecatrienoyl-CoA [mitochondria]
   Genes: ACAD9

64. (No2)
   1.8769e-05 prot_P55084 [extracellular] + pmet_HMR_3283 [mitochondria] => acetyl-CoA [mitochondria] + cis,cis-myristo-5,8-dienoyl-CoA [mitochondria]
   Genes: HADHB

65. (No3)
   1.8769e-05 prot_P42765 [extracellular] + pmet_HMR_3283 [mitochondria] => acetyl-CoA [mitochondria] + cis,cis-myristo-5,8-dienoyl-CoA [mitochondria]
   Genes: ACAA2

66. (No2)
   2.3837e-06 prot_P40939 [extracellular] + pmet_HMR_3282 [mitochondria] => 3-oxo-cis,cis-7,10-hexadecadienoyl-CoA [mitochondria] + H+ [mitochondria] + NADH [mitochondria]
   Genes: HADHA

67. (No3)
   1.5288e-07 prot_Q16836 [extracellular] + pmet_HMR_3282 [mitochondria] => 3-oxo-cis,cis-7,10-hexadecadienoyl-CoA [mitochondria] + H+ [mitochondria] + NADH [mitochondria]
   Genes: HADH

68. (No2)
   1.5288e-07 prot_Q08426 [extracellular] + pmet_HMR_3281 [mitochondria] => (3S)-3-hydroxy-cis,cis-palmito-7,10-dienoyl-CoA [mitochondria]
   Genes: EHHADH

69. (No3)
   4.9017e-08 prot_P30084 [extracellular] + pmet_HMR_3281 [mitochondria] => (3S)-3-hydroxy-cis,cis-palmito-7,10-dienoyl-CoA [mitochondria]
   Genes: ECHS1

70. (No2)
   0.00012346 prot_P28330 [extracellular] + pmet_HMR_3280 [mitochondria] => FADH2 [mitochondria] + trans,cis,cis-2,7,10-hexadecatrienoyl-CoA [mitochondria]
   Genes: ACADL

71. (No3)
   1.4468e-05 prot_P11310 [extracellular] + pmet_HMR_3280 [mitochondria] => FADH2 [mitochondria] + trans,cis,cis-2,7,10-hexadecatrienoyl-CoA [mitochondria]
   Genes: ACADM

72. (No4)
   2.8637e-08 prot_Q9H845 [extracellular] + pmet_HMR_3280 [mitochondria] => FADH2 [mitochondria] + trans,cis,cis-2,7,10-hexadecatrienoyl-CoA [mitochondria]
   Genes: ACAD9

73. (No2)
   1.8769e-05 prot_P55084 [extracellular] + pmet_HMR_3279 [mitochondria] => acetyl-CoA [mitochondria] + cis,cis-palmito-7,10-dienoyl-CoA [mitochondria]
   Genes: HADHB

74. (No3)
   1.8769e-05 prot_P42765 [extracellular] + pmet_HMR_3279 [mitochondria] => acetyl-CoA [mitochondria] + cis,cis-palmito-7,10-dienoyl-CoA [mitochondria]
   Genes: ACAA2

75. (No2)
   2.3837e-06 prot_P40939 [extracellular] + pmet_HMR_3278 [mitochondria] => 3-oxolinoleoyl-CoA [mitochondria] + H+ [mitochondria] + NADH [mitochondria]
   Genes: HADHA

76. (No3)
   1.5288e-07 prot_Q16836 [extracellular] + pmet_HMR_3278 [mitochondria] => 3-oxolinoleoyl-CoA [mitochondria] + H+ [mitochondria] + NADH [mitochondria]
   Genes: HADH

77. (No2)
   1.5288e-07 prot_Q08426 [extracellular] + pmet_HMR_3277 [mitochondria] => (3S)-3-hydroxylinoleoyl-CoA [mitochondria]
   Genes: EHHADH

78. (No3)
   4.9017e-08 prot_P30084 [extracellular] + pmet_HMR_3277 [mitochondria] => (3S)-3-hydroxylinoleoyl-CoA [mitochondria]
   Genes: ECHS1

79. (No2)
   0.00012346 prot_P28330 [extracellular] + pmet_HMR_3275 [mitochondria] => FADH2 [mitochondria] + trans,cis,cis-2,9,12-octadecatrienoyl-CoA [mitochondria]
   Genes: ACADL

80. (No3)
   1.4468e-05 prot_P11310 [extracellular] + pmet_HMR_3275 [mitochondria] => FADH2 [mitochondria] + trans,cis,cis-2,9,12-octadecatrienoyl-CoA [mitochondria]
   Genes: ACADM

81. (No4)
   2.8637e-08 prot_Q9H845 [extracellular] + pmet_HMR_3275 [mitochondria] => FADH2 [mitochondria] + trans,cis,cis-2,9,12-octadecatrienoyl-CoA [mitochondria]
   Genes: ACAD9

Genes: ACADVL, ACADL, ACADM, ACAD9, HADHA, EHHADH, ECHS1, HSD17B10, HADH, HADHB, ACAA2, ECH1, ECI1, ECI2, DECR1, DECR2